Nucleotide metabolism - Nitratidesulfovibrio vulgaris RCH1
KEGG pathway dvg01232
Organism: Nitratidesulfovibrio vulgaris RCH1 (Prokaryotes > Bacteria > Thermodesulfobacteriota > Nitratidesulfovibrio)
Projected from a reference pathway through KEGG orthologs, so not all of it need apply to this organism.
Class: Pathway map

## Guanine ribonucleotide biosynthesis, IMP => GDP,GTP (module M00050, complete in this genome)
Step 1: IMP => Xanthosine 5'-phosphate. IMP + NAD+ + H2O <=> Xanthosine 5'-phosphate + NADH + H+ (R01130, EC 1.1.1.205). Catalysed by IMP dehydrogenase: Deval_0963.
Step 2: Xanthosine 5'-phosphate => GMP. ATP + Xanthosine 5'-phosphate + Ammonia <=> AMP + Diphosphate + GMP (R01230, EC 6.3.5.2). Catalysed by GMP synthase (glutamine-hydrolysing): Deval_0962. Alternatively: ATP + Xanthosine 5'-phosphate + L-Glutamine + H2O <=> AMP + Diphosphate + GMP + L-Glutamate (R01231, EC 6.3.5.2). Catalysed by GMP synthase (glutamine-hydrolysing): Deval_0962.
Step 3: GMP <=> GDP. ATP + GMP <=> ADP + GDP (R00332, EC 2.7.4.8). Catalysed by guanylate kinase: Deval_0830.
Step 4: GDP <=> GTP. ATP + GDP <=> ADP + GTP (R00330, EC 2.7.4.6). Catalysed by nucleoside-diphosphate kinase: Deval_2163.

## Pyrimidine ribonucleotide biosynthesis, UMP => UDP/UTP,CDP/CTP (module M00052, complete in this genome)
Step 1: UMP <=> UDP. ATP + UMP <=> ADP + UDP (R00158, EC 2.7.4.22). Catalysed by uridylate kinase: Deval_0802.
Step 2: UDP <=> UTP. ATP + UDP <=> ADP + UTP (R00156, EC 2.7.4.6). Catalysed by nucleoside-diphosphate kinase: Deval_2163.
Step 3: UTP => CTP. ATP + UTP + Ammonia <=> ADP + Orthophosphate + CTP (R00571, EC 6.3.4.2). Catalysed by CTP synthase: Deval_1670. Alternatively: ATP + UTP + L-Glutamine + H2O <=> ADP + Orthophosphate + CTP + L-Glutamate (R00573, EC 6.3.4.2). Catalysed by CTP synthase: Deval_1670.
Step 4: CTP <=> CDP. ATP + CDP <=> ADP + CTP (R00570, EC 2.7.4.6). Catalysed by nucleoside-diphosphate kinase: Deval_2163.

## Adenine ribonucleotide biosynthesis, IMP => ADP,ATP (module M00049, complete in this genome)
Step 1: IMP => N6-(1,2-Dicarboxyethyl)-AMP. GTP + IMP + L-Aspartate <=> GDP + Orthophosphate + N6-(1,2-Dicarboxyethyl)-AMP (R01135, EC 6.3.4.4). Catalysed by adenylosuccinate synthase: Deval_2961.
Step 2: N6-(1,2-Dicarboxyethyl)-AMP => AMP. N6-(1,2-Dicarboxyethyl)-AMP <=> Fumarate + AMP (R01083, EC 4.3.2.2). Catalysed by adenylosuccinate lyase: Deval_2717.
Step 3: AMP <=> ADP. ATP + AMP <=> 2 ADP (R00127, EC 2.7.4.3). Catalysed by adenylate kinase: Deval_1378.
Step 4: ADP <=> ATP. ATP + NDP <=> ADP + Nucleoside triphosphate (R00331, EC 2.7.4.6). Catalysed by nucleoside-diphosphate kinase: Deval_2163.

## Deoxyribonucleotide biosynthesis, ADP/GDP/CDP/UDP => dATP/dGTP/dCTP/dUTP (module M00053, partly present)
Step 1: ADP => dADP. dADP + Thioredoxin disulfide + H2O <=> Thioredoxin + ADP (R02017, EC 1.17.4.1). Catalysed by ribonucleoside-diphosphate reductase alpha chain: Deval_0021.
Step 2: dADP <=> dATP. ATP + dADP <=> ADP + dATP (R01137, EC 2.7.4.6). Catalysed by nucleoside-diphosphate kinase: Deval_2163.
Step 3: New starting compound: GDP => dGDP. dGDP + Thioredoxin disulfide + H2O <=> GDP + Thioredoxin (R02019, EC 1.17.4.1). Catalysed by ribonucleoside-diphosphate reductase alpha chain: Deval_0021.
Step 4: dGDP <=> dGTP. ATP + dGDP <=> ADP + dGTP (R01857, EC 2.7.4.6). Catalysed by nucleoside-diphosphate kinase: Deval_2163.
Step 5: New starting compound: CDP => dCDP. dCDP + Thioredoxin disulfide + H2O <=> Thioredoxin + CDP (R02024, EC 1.17.4.1). Catalysed by ribonucleoside-diphosphate reductase alpha chain: Deval_0021.
Step 6: dCDP <=> dCTP. ATP + dCDP <=> ADP + dCTP (R02326, EC 2.7.4.6). Catalysed by nucleoside-diphosphate kinase: Deval_2163.
Step 7: New starting compound: UDP <=> dUDP. dUDP + Thioredoxin disulfide + H2O <=> Thioredoxin + UDP (R02018, EC 1.17.4.1). Catalysed by ribonucleoside-diphosphate reductase alpha chain: Deval_0021.
Step 8: dUDP <=> dUTP. ATP + dUDP <=> ADP + dUTP (R02331, EC 2.7.4.6). Catalysed by nucleoside-diphosphate kinase: Deval_2163.

## Pyrimidine deoxyribonucleotide biosynthesis, UDP => dTTP (module M00938, partly present)
Step 1: UDP <=> dUDP. Reaction R02018 (Deval_0021), as in step 7 of module M00053.
Step 2: dUDP <=> dUTP. Reaction R02331 (Deval_2163), as in step 8 of module M00053.
Step 3: dUTP => dUMP. dUTP + H2O <=> dUMP + Diphosphate (R02100, EC 3.6.1.23). Catalysed by dUTP diphosphatase: Deval_2175.
Step 4: dUMP => dTMP. 5,10-Methylenetetrahydrofolate + dUMP + NADPH + H+ <=> Tetrahydrofolate + dTMP + NADP+ (R06613, EC 2.1.1.148). Catalysed by thymidylate synthase (FAD): Deval_2098.
Step 5: dTMP => dTDP. ATP + dTMP <=> ADP + dTDP (R02094, EC 2.7.4.9). Catalysed by dTMP kinase: Deval_1989.
Step 6: dTDP <=> dTTP. ATP + dTDP <=> ADP + dTTP (R02093, EC 2.7.4.6). Catalysed by nucleoside-diphosphate kinase: Deval_2163.

## Adenine ribonucleotide degradation, AMP => Urate (module M00958, partly present)
Step 1: AMP => IMP. Reaction R00181. No gene is listed for this step.
Step 2: IMP => Inosine. IMP + H2O <=> Inosine + Orthophosphate (R01126, EC 3.1.3.5). Catalysed by 5'/3'-nucleotidase: Deval_1991.
Step 3: From the substrate of step 1: AMP => Adenosine. AMP + H2O <=> Adenosine + Orthophosphate (R00183, EC 3.1.3.5). Catalysed by 5'/3'-nucleotidase: Deval_1991.
Step 4: Adenosine => Inosine. Adenosine + H2O <=> Inosine + Ammonia (R01560, EC 3.5.4.4). Catalysed by purine-nucleoside/S-methyl-5'-thioadenosine phosphorylase / adenosine deaminase: Deval_0331.
Step 5: Inosine <=> Hypoxanthine. Inosine + Orthophosphate <=> Hypoxanthine + alpha-D-Ribose 1-phosphate (R01863, EC 2.4.2.1). Catalysed by purine-nucleoside phosphorylase: Deval_2076; purine-nucleoside/S-methyl-5'-thioadenosine phosphorylase / adenosine deaminase: Deval_0331.
Step 6: Hypoxanthine => Xanthine. Reaction R01768 or R01769. No gene is listed for this step.
Step 7: Xanthine => Urate. Reaction R02103 or R02107. No gene is listed for this step.

## Guanine ribonucleotide degradation, GMP => Urate (module M00959, partly present)
Step 1: GMP => Guanosine. GMP + H2O <=> Guanosine + Orthophosphate (R01227, EC 3.1.3.5). Catalysed by 5'/3'-nucleotidase: Deval_1991.
Step 2: Guanosine <=> Guanine. Guanosine + Orthophosphate <=> Guanine + alpha-D-Ribose 1-phosphate (R02147, EC 2.4.2.1). Catalysed by purine-nucleoside phosphorylase: Deval_2076; purine-nucleoside/S-methyl-5'-thioadenosine phosphorylase / adenosine deaminase: Deval_0331.
Step 3: Guanine => Xanthine. Reaction R01676. No gene is listed for this step.
Step 4: Xanthine => Urate. Reaction R02103 or R02107. No gene is listed for this step.

## Further reactions
- Adenine => Hypoxanthine. Adenine + H2O <=> Hypoxanthine + Ammonia (R01244, EC 3.5.4.2). Catalysed by adenine deaminase: Deval_0403.
- Hypoxanthine => IMP. IMP + Diphosphate <=> Hypoxanthine + 5-Phospho-alpha-D-ribose 1-diphosphate (R01132, EC 2.4.2.8). Catalysed by hypoxanthine phosphoribosyltransferase: Deval_1705.
- dGMP => Deoxyguanosine. dGMP + H2O <=> Deoxyguanosine + Orthophosphate (R01968, EC 3.1.3.5). Catalysed by 5'/3'-nucleotidase: Deval_1991.
- Deoxyguanosine <=> Guanine. Deoxyguanosine + Orthophosphate <=> Guanine + 2-Deoxy-D-ribose 1-phosphate (R01969, EC 2.4.2.1). Catalysed by purine-nucleoside phosphorylase: Deval_2076.
- Guanine => GMP. GMP + Diphosphate <=> Guanine + 5-Phospho-alpha-D-ribose 1-diphosphate (R01229, EC 2.4.2.22, 2.4.2.8). Catalysed by hypoxanthine phosphoribosyltransferase: Deval_1705; xanthine phosphoribosyltransferase: Deval_0984.
- dGMP <=> dGDP. ATP + dGMP <=> ADP + dGDP (R02090, EC 2.7.4.8). Catalysed by guanylate kinase: Deval_0830.
- Uracil => UMP. UMP + Diphosphate <=> Uracil + 5-Phospho-alpha-D-ribose 1-diphosphate (R00966, EC 2.4.2.9). Catalysed by uracil phosphoribosyltransferase: Deval_0945; pyrimidine operon attenuation protein / uracil phosphoribosyltransferase: Deval_1277.
- UMP => Uridine. UMP + H2O <=> Uridine + Orthophosphate (R00963, EC 3.1.3.5). Catalysed by 5'/3'-nucleotidase: Deval_1991.
- CMP => Cytidine. CMP + H2O <=> Cytidine + Orthophosphate (R00511, EC 3.1.3.5). Catalysed by 5'/3'-nucleotidase: Deval_1991.
- CMP <=> CDP. ATP + CMP <=> ADP + CDP (R00512, EC 2.7.4.25). Catalysed by CMP/dCMP kinase: Deval_0948.
- dCMP => dUMP. dCMP + H2O <=> dUMP + Ammonia (R01663, EC 3.5.4.12). Catalysed by dCMP deaminase: Deval_1110.
- dUMP => dUDP. ATP + dUMP <=> ADP + dUDP (R02098, EC 2.7.4.9). Catalysed by dTMP kinase: Deval_1989.
- dUMP => Deoxyuridine. dUMP + H2O <=> Deoxyuridine + Orthophosphate (R02102, EC 3.1.3.5). Catalysed by 5'/3'-nucleotidase: Deval_1991.
- dCMP => Deoxycytidine. dCMP + H2O <=> Deoxycytidine + Orthophosphate (R01664, EC 3.1.3.5). Catalysed by 5'/3'-nucleotidase: Deval_1991.
- dCMP <=> dCDP. ATP + dCMP <=> ADP + dCDP (R01665, EC 2.7.4.25). Catalysed by CMP/dCMP kinase: Deval_0948.
- dTMP => Thymidine. dTMP + H2O <=> Thymidine + Orthophosphate (R01569, EC 3.1.3.5). Catalysed by 5'/3'-nucleotidase: Deval_1991.
- dTTP => dTMP. dTTP + H2O <=> dTMP + Diphosphate (R11323, EC 3.6.1.9, 3.6.1.-). Catalysed by nucleoside triphosphate diphosphatase: Deval_1094; nucleoside triphosphate pyrophosphatase: Deval_0485.
- Adenosine <=> AMP. ATP + Adenosine <=> ADP + AMP (R00185, EC 2.7.1.20). Catalysed by adenosine kinase: Deval_0913.
- Adenosine <=> Adenine. Adenosine + Orthophosphate <=> Adenine + alpha-D-Ribose 1-phosphate (R01561, EC 2.4.2.1). Catalysed by purine-nucleoside phosphorylase: Deval_2076; purine-nucleoside/S-methyl-5'-thioadenosine phosphorylase / adenosine deaminase: Deval_0331.
- Xanthine => Xanthosine 5'-phosphate. Xanthosine 5'-phosphate + Diphosphate <=> Xanthine + 5-Phospho-alpha-D-ribose 1-diphosphate (R02142, EC 2.4.2.22, 2.4.2.8). Catalysed by hypoxanthine phosphoribosyltransferase: Deval_1705; xanthine phosphoribosyltransferase: Deval_0984.
- Xanthosine 5'-phosphate => Xanthosine. Xanthosine 5'-phosphate + H2O <=> Xanthosine + Orthophosphate (R02719, EC 3.1.3.5). Catalysed by 5'/3'-nucleotidase: Deval_1991.
- Xanthosine <=> Xanthine. Xanthosine + Orthophosphate <=> Xanthine + alpha-D-Ribose 1-phosphate (R02297, EC 2.4.2.1). Catalysed by purine-nucleoside phosphorylase: Deval_2076.
- ATP => AMP. ATP + H2O <=> AMP + Diphosphate (R00087, EC 3.6.1.9). Catalysed by nucleoside triphosphate diphosphatase: Deval_1094.
- ATP => dATP. ATP + Formate <=> dATP + CO2 + H2O (R11634, EC 1.1.98.6). Catalysed by ribonucleoside-triphosphate reductase (formate): Deval_0271, Deval_2722.
- GTP => GMP. GTP + H2O <=> GMP + Diphosphate (R00426, EC 3.6.1.9). Catalysed by nucleoside triphosphate diphosphatase: Deval_1094.
- GTP => dGTP. GTP + Formate <=> dGTP + CO2 + H2O (R11633, EC 1.1.98.6). Catalysed by ribonucleoside-triphosphate reductase (formate): Deval_0271, Deval_2722.
- UTP => UMP. UTP + H2O <=> UMP + Diphosphate (R00662, EC 3.6.1.9, 3.6.1.-). Catalysed by nucleoside triphosphate diphosphatase: Deval_1094; nucleoside triphosphate pyrophosphatase: Deval_0485.
- UTP => dUTP. UTP + Formate <=> dUTP + CO2 + H2O (R11635, EC 1.1.98.6). Catalysed by ribonucleoside-triphosphate reductase (formate): Deval_0271, Deval_2722.
- CTP => CMP. CTP + H2O <=> CMP + Diphosphate (R00515, EC 3.6.1.9, 3.6.1.-). Catalysed by nucleoside triphosphate diphosphatase: Deval_1094; nucleoside triphosphate pyrophosphatase: Deval_0485.
- CTP => dCTP. CTP + Formate <=> dCTP + CO2 + H2O (R11636, EC 1.1.98.6). Catalysed by ribonucleoside-triphosphate reductase (formate): Deval_0271, Deval_2722.
- XTP => Xanthosine 5'-phosphate. XTP + H2O <=> Xanthosine 5'-phosphate + Diphosphate (R02720, EC 3.6.1.66). Catalysed by XTP/dITP diphosphohydrolase: Deval_2911.
- dIDP <=> dITP. ATP + dIDP <=> ADP + dITP (R03530, EC 2.7.4.6). Catalysed by nucleoside-diphosphate kinase: Deval_2163.
- dITP => 2'-Deoxyinosine 5'-phosphate. dITP + H2O <=> 2'-Deoxyinosine 5'-phosphate + Diphosphate (R03531, EC 3.6.1.66). Catalysed by XTP/dITP diphosphohydrolase: Deval_2911.
- 2'-Deoxyinosine 5'-phosphate => Deoxyinosine. 2'-Deoxyinosine 5'-phosphate + H2O <=> Deoxyinosine + Orthophosphate (R12958, EC 3.1.3.5). Catalysed by 5'/3'-nucleotidase: Deval_1991.
- Deoxyinosine <=> Hypoxanthine. Deoxyinosine + Orthophosphate <=> Hypoxanthine + 2-Deoxy-D-ribose 1-phosphate (R02748, EC 2.4.2.1). Catalysed by purine-nucleoside phosphorylase: Deval_2076.
- IDP <=> ITP. ATP + IDP <=> ADP + ITP (R00722, EC 2.7.4.6). Catalysed by nucleoside-diphosphate kinase: Deval_2163.
- dAMP <=> dADP. ATP + dAMP <=> ADP + dADP (R01547, EC 2.7.4.3). Catalysed by adenylate kinase: Deval_1378.
- dAMP => Deoxyadenosine. dAMP + H2O <=> Deoxyadenosine + Orthophosphate (R02088, EC 3.1.3.5). Catalysed by 5'/3'-nucleotidase: Deval_1991.
- Deoxyadenosine <=> Adenine. Deoxyadenosine + Orthophosphate <=> Adenine + 2-Deoxy-D-ribose 1-phosphate (R02557, EC 2.4.2.1). Catalysed by purine-nucleoside phosphorylase: Deval_2076.

## Modules complete in this genome
- Adenine ribonucleotide biosynthesis, IMP => ADP,ATP (M00049)
- Guanine ribonucleotide biosynthesis, IMP => GDP,GTP (M00050)
- Pyrimidine ribonucleotide biosynthesis, UMP => UDP/UTP,CDP/CTP (M00052)
